E. coli iJR904 (bioasp/meneco-pp): genome-scale metabolic model of an organism or community that the file does not name
File 80.sbml in the GitHub repository bioasp/meneco-pp.

The model has 629 reactions, 904 metabolites and 0 genes. Metabolites by compartment: cytosol 618, boundary 143, extraorganism 143.
The model file names no subsystems; reactions are grouped by the subsystem or pathway that their identifiers have in BiGG, VMH, KEGG or MetaCyc, so a group may be only a fragment of its pathway.

Subsystems (reactions, genes):
- Exchange/demand reaction: 83, 0
- Cofactor and Prosthetic Group Biosynthesis: 69, 0
- Alternate Carbon Metabolism: 68, 0
- Nucleotide Salvage Pathway: 53, 0
- Transport, extracellular: 52, 0
- Transport: 42, 0
- Cell Envelope Biosynthesis: 34, 0
- Arginine and proline metabolism: 27, 0
- Oxidative Phosphorylation: 16, 0
- Purine and Pyrimidine Biosynthesis: 15, 0
- Tyrosine, Tryptophan, and Phenylalanine Metabolism: 15, 0
- Lipopolysaccharide Biosynthesis / Recycling: 15, 0
- Membrane Lipid Metabolism: 10, 0
- Threonine and Lysine Metabolism: 9, 0
- Glycolysis / Gluconeogenesis: 9, 0
- Pentose phosphate pathway: 8, 0
- Valine, leucine, and isoleucine metabolism: 7, 0
- Histidine metabolism: 7, 0
- Exchange and demand reactions: 7, 0
- Reactions with no subsystem: 6, 0
- Cysteine Metabolism: 6, 0
- Anaplerotic Reactions: 6, 0
- Putative Transporters: 5, 0
- Methionine Metabolism: 5, 0
- Folate Metabolism: 5, 0
- Glutamate metabolism: 5, 0
- Pyruvate metabolism: 4, 0
- Nitrogen metabolism: 3, 0
- ATP-driven transport: 3, 0
- Alanine and Aspartate Metabolism: 3, 0
- Citric Acid Cycle: 3, 0
- Glycine and Serine Metabolism: 3, 0
- Fatty Acid Metabolism: 2, 0
- Glycine, serine, alanine, and threonine metabolism: 2, 0
- Glycerophospholipid metabolism: 2, 0
- Methionine and cysteine metabolism: 1, 0
- ARG transport: 1, 0
- Biomass and maintenance functions: 1, 0
- Glycine, serine and threonine metabolism: 1, 0
- Alternate Carbon and Nitrogen source, Amines and Polyamines Metabolism: 1, 0
- ROS Detoxification: 1, 0
- Secondary transporters: 1, 0
- Galactose metabolism: 1, 0
- Glyoxylate Metabolism: 1, 0
- Butanoate metabolism: 1, 0
- Energy Metabolism: 1, 0
- Propanoate metabolism: 1, 0
- Oxidoreduction of electron transfer metabolites: 1, 0
- Phenylalanine metabolism: 1, 0
- Peptidoglycan Metabolism: 1, 0
- PEP-dependent transporter: 1, 0
- Selenoamino acid metabolism: 1, 0
- SUCC transport: 1, 0
- FUM transport: 1, 0
- Starch and sucrose metabolism: 1, 0